One subsystem of Lactobacillus plantarum strain ATCC 8014 (Tjmoutinho/Lactobacillus), a genome-scale metabolic model of Lactiplantibacillus plantarum: 3 reactions and 2 genes.
The model file names no subsystems; reactions are grouped by the subsystem or pathway that their identifiers have in BiGG, VMH, KEGG or MetaCyc, so a group may be only a fragment of its pathway.

reaction | equation | compartment | EC | gene rule | PMID
GTP 7,8-8,9-dihydrolase | H2O + GTP -> Formate + H+ + 7,8-Dihydroneopterin 3'-triphosphate | cytosol | 3.5.4.16 | 1590_._602_._peg_._2850 or 1590_._602_._peg_._466 | -
1,4-dihydroxy-2-naphthoate octaprenyltransferase | 1-4-Dihydroxy-2-naphthoate + Farnesylfarnesylgeraniol -> CO2 + PPi + 2-Demethylmenaquinol 8 | cytosol | 2.5.1.74 | - | -
S-adenosylmethione:2-demthylmenaquinole methyltransferase (menaquinone 8) | S-Adenosyl-L-methionine + 2-Demethylmenaquinol 8 -> S-Adenosyl-homocysteine + H+ + Menaquinol 8 | cytosol | 2.1.1.163 | - | -

Subsystem: superpathway of chorismate metabolism